AGORA2 Acinetobacter calcoaceticus ANC 3811: Xenobiotics metabolism
Organism: Acinetobacter calcoaceticus ANC 3811
45 reactions and 43 genes.

1. Atrazine: acetone transferase
   2 Atrazine + O2 <-> 2 Acetone + 2 Deisopropylatrazine  (cytosol)
   Genes: WP_016138256.1

2. Deethylatrazine monooxygenase
   2 Deethylatrazine + O2 <-> 2 Acetone + 2 Deisopropyldeethylatrazine  (cytosol)
   Genes: WP_016138256.1

3. Deisopropylatrazine monooxygenase
   2 Deisopropylatrazine + O2 <-> 2 Acetaldehyde + 2 Deisopropyldeethylatrazine  (cytosol)
   Genes: WP_016138256.1

4. Atrazine: Deethylatrazine methyltransferase
   2 Atrazine + O2 <-> 2 Acetaldehyde + 2 Deethylatrazine  (cytosol)
   Genes: WP_016138256.1

5. alcophosphamide:NAD+ oxidoreductase
   Aldophosphamide + H+ + NADH <-> Alcophosphamide + NAD+  (cytosol)
   Genes: F935_RS05880 or F935_RS04190 or F935_RS04550 or F935_RS00140 or F935_RS02560 or F935_RS15630

6. 2-carboxybenzaldehyde dehydrogenase
   H2O + NAD+ + o-Formylbenzoic acid <-> 2 H+ + NADH + Phthalate  (cytosol)
   Genes: WP_016139358.1 or F935_RS13170

7. Cyclohexylamine:oxygen oxidoreductase (deaminating)
   Cyclohexylamine + H2O + O2 -> Cyclohexanone + Hydrogen peroxide + Ammonium  (cytosol)
   Genes: F935_RS02020 or WP_035366007.1

8. cyclohexane-1,2-dione acylhydrolase (decyclizing)
   6-Oxohexanoate + H+ <-> Cyclohexan-1,2-dione + H2O  (cytosol)
   Genes: WP_016139787.1 or F935_RS15745

9. Acetyl-CoA:chloramphenicol O3-acetyltransferase
   Acetyl-CoA + Chloramphenicol <-> Chloramphenicol 3-acetate + CoA  (cytosol)
   Genes: F935_RS12945 or WP_016139321.1

10. Cyclohexane Reductase (NADH)
   Cyclohexane + H+ + NADH + O2 -> Cyclohexanol + H2O + NAD+  (cytosol)
   Genes: WP_016138256.1

11. cis-2-Chloro-4-carboxymethylenebut-2-en-1,4-olide cis-trans-isomerase
   cis-2-Chlorodienelactone <-> trans-2-Chlorodienelactone  (cytosol)
   Genes: WP_016139786.1 or F935_RS15740

12. 4-chlorophenol,NADPH:oxygen oxidoreductase (6-hydroxylating)
   H+ + NADPH + O2 + Parachlorophenol -> 4-Chlorocatechol + H2O + NADP+  (cytosol)
   Genes: F935_RS03465 or WP_035366188.1 or F935_RS09910 or F935_RS08930 or F935_RS07110 or F935_RS03885 or F935_RS09925

13. cis-3-Chloro-2-propene-1-ol:NAD+ oxidoreductase
   cis-3-Chloro-2-propene-1-ol + NAD+ <-> cis-3-Chloroallyl aldehyde + H+ + NADH  (cytosol)
   Genes: F935_RS05880 or F935_RS04550 or F935_RS04190 or F935_RS15630 or F935_RS00140 or F935_RS02560

14. Cyromazine hydrolase
   Cyclopropylmelamine + H2O + H+ <-> N-Cyclopropylammeline + Ammonium  (cytosol)
   Genes: F935_RS15285

15. N-Cyclopropylammeline Hydrolase
   N-Cyclopropylammeline + H2O + H+ <-> N-Cyclopropylammelide + Ammonium  (cytosol)
   Genes: F935_RS15285

16. N-Cyclopropylammelide Hydrolase
   N-Cyclopropylammelide + H2O + H+ <-> Cyanuric acid + Cyclopropylamine  (cytosol)
   Genes: F935_RS15285

17. Dichloromethane chloride-lyase (chloride-hydrolysing)
   Dichloromethane + H2O <-> 2 Hydrochloric Acid + formaldehyde  (cytosol)
   Genes: F935_RS02300 or F935_RS06970

18. formaldehyde:NAD+ oxidoreductase (mycothiol-formylating)
   formaldehyde + Mycothiol + NAD+ <-> H+ + NADH + S-Formylmycothiol  (cytosol)
   Genes: F935_RS13170 or WP_016139358.1

19. 2,4-dichlorophenol,NADPH:oxygen oxidoreductase(6-hydroxylating)
   2,4-Dichlorophenol + H+ + NADPH + O2 -> 3,5-Dichlorocatechol + H2O + NADP+  (cytosol)
   Genes: WP_035366188.1 or F935_RS09910 or F935_RS08930 or F935_RS03465 or F935_RS07110 or F935_RS03885 or F935_RS09925

20. 5,6-dihydro-5-fluorouracil amidohydrolase
   5,6-Dihydro-5-fluorouracil + H2O <-> alpha-Fluoro-beta-ureidopropionic acid + H+  (cytosol)
   Genes: F935_RS07425 or F935_RS02660

21. 5-deoxy-5-fluorocytidine aminohydrolase
   5-Deoxy-5-fluorocytidine + H2O + H+ <-> 5-Deoxy-5-fluorouridine + Ammonium  (cytosol)
   Genes: F935_RS01415

22. fluoroacetaldehyde:NAD+ oxidoreductase
   Fluoroacetaldehyde + H2O + NAD+ <-> Fluoroacetate + 2 H+ + NADH  (cytosol)
   Genes: WP_016140062.1

23. 5-fluorouridine monophosphate:diphosphate phospho-alpha-D-ribosyl-transferase
   5-Fluorouracil + H+ + 5-Phospho-alpha-D-ribose 1-diphosphate <-> 5-Fluorouridine monophosphate + Diphosphate  (cytosol)
   Genes: F935_RS03230 or WP_016137587.1

24. ATP:guanidinoethyyl-methyl-phosphate phosphotransferase
   ATP + Guanidinoethyl methyl phosphate <-> ADP + H+ + N-Phosphoguanidinoethyl methyl phosphate  (cytosol)
   Genes: F935_RS10555

25. Trichloroethanol:NAD+ Oxidoreductase, EC 1.1.1.1
   Chloral Hydrate + H+ + NADH -> Trichloroethanol + H2O + NAD+  (cytosol)
   Genes: F935_RS04190 or F935_RS04550 or F935_RS05880 or F935_RS02560 or F935_RS00140 or F935_RS15630
   KEGG R07105

26. 4-Hydroxymethylsalicylaldehyde: NAD+ Oxidoreductase
   2-Hydroxy-4-hydroxymethyl-benzaldehyde + H2O + NAD+ <-> 4-Hydroxymethylsalicylate + 2 H+ + NADH  (cytosol)
   Genes: F935_RS13170 or WP_016139358.1

27. 1-Hydroxy-2-naphthaldehyde: NAD+ Oxidoreductase
   1-Hydroxy-2-naphthaldehyde + H2O + NAD+ <-> 1-Hydroxy-2-naphthoate + 2 H+ + NADH  (cytosol)
   Genes: F935_RS13170 or WP_016139358.1

28. 2-hydroxy-6-oxocyclohexane-1-carbonyl-CoA hydrolase (decyclizing)
   6-Oxo-2-hydroxycyclohexane-1-carboxyl-CoA + H2O <-> 3-Hydroxypimelyl-CoA + H+  (cytosol)
   Genes: WP_016139179.1 or F935_RS12075

29. 4-hydroxy-5-phenyltetrahydro-1,3-oxazin-2-one:NAD+ oxidoreductase
   4-Hydroxy-5-phenyltetrahydro-1,3-oxazin-2-one + NAD+ <-> 5-Phenyl-1,3-oxazinane-2,4-dione + H+ + NADH  (cytosol)
   Genes: F935_RS05880 or F935_RS04190 or F935_RS04550 or F935_RS15630 or F935_RS00140 or F935_RS02560

30. 3-Isopropylbut-3-enoyl-CoA thioesterase
   3-Isopropylbut-3-enoyl-CoA + H2O <-> 3-Isopropylbut-3-enoic acid + CoA + 2 H+  (cytosol)
   Genes: WP_016139179.1 or F935_RS12075

31. 2-Ketocyclohexane-1-carboxyl-CoA Hydrolase
   2-Oxocyclohexane-1-carbonyl-CoA + H2O <-> 2 H+ + Pimeloyl-CoA  (cytosol)
   Genes: WP_016139179.1 or F935_RS12075

32. ATP:5-methyldeoxycytidine-5-phosphate phosphotransferase
   ATP + Deoxy-5-methylcytidylate <-> 5-Methyldeoxycytidine diphosphate + ADP  (cytosol)
   Genes: pyrH

33. Methylenediurea aminohydrolase
   2 H2O + 2 H+ + Methylenediurea <-> CO2 + N-(Hydroxymethyl)urea + 2 Ammonium  (cytosol)
   Genes: F935_RS16020 or WP_016139838.1

34. Methylenediurea aminohydrolase
   H2O + Methylenediurea <-> N-(Carboxyaminomethyl)urea + Ammonium  (cytosol)
   Genes: WP_016139838.1 or F935_RS16020

35. 3-Methylsalicylaldehyde: NAD+ Oxidoreductase
   H2O + 2-Hydroxy-3-methylbenzaldehyde + NAD+ <-> 3-Methylsalicylate + 2 H+ + NADH  (cytosol)
   Genes: WP_016139358.1 or F935_RS13170

36. narbomycin,reduced ferredoxin:oxygen oxidoreductase (pikromycin-forming)
   H+ + NADPH + Narbomycin + O2 -> H2O + NADP+ + Pikromycin  (cytosol)
   Genes: WP_016138568.1

37. 1-Naphthaldehyde: NAD+ Oxidoreductase
   1-Naphthaldehyde + H2O + NAD+ <-> alpha-Naphthoic acid + 2 H+ + NADH  (cytosol)
   Genes: F935_RS13170 or WP_016139358.1

38. 2-Naphthaldehyde: NAD+ Oxidoreductase
   2-Naphthaldehyde + H2O + NAD+ <-> beta-Naphthoic acid + 2 H+ + NADH  (cytosol)
   Genes: WP_016139358.1 or F935_RS13170

39. Penicillin hydrolase
   H2O + Penicillin <-> H+ + Penicilloic acid  (cytosol)
   Genes: F935_RS07425 or F935_RS02660

40. Penicillin G Hydrolase
   H2O + Penicillin G -> Benzylpenicilloic acid + H+  (cytosol)
   Genes: F935_RS02660 or F935_RS07425

41. 2-phenyl-1,3-propanediol monocarbamate:NAD+ oxidoreductase
   2-Phenyl-1,3-propanediol monocarbamate + NAD+ <-> 3-Carbamoyl-2-phenylpropionaldehyde + H+ + NADH  (cytosol)
   Genes: F935_RS15630 or F935_RS00140 or F935_RS02560 or F935_RS05880 or F935_RS04550 or F935_RS04190

42. trans-3-Chloro-2-propene-1-ol:NAD+ oxidoreductase
   NAD+ + trans-3-Chloro-2-propene-1-ol <-> H+ + NADH + trans-3-Chloroallyl aldehyde  (cytosol)
   Genes: F935_RS05880 or F935_RS04190 or F935_RS04550 or F935_RS00140 or F935_RS02560 or F935_RS15630

43. toluene, ferredoxin:oxygen oxidoreductase
   Hydroxymethylbenzene|Phenylcarbinol|Phenylmethanol|Benzenemethanol|alpha-Hydroxytoluene|Benzyl alcohol + Oxidized ferredoxin + H2O <-> Reduced ferredoxin + O2 + Toluene  (cytosol)
   Genes: WP_016138256.1

44. 6-thioinosine 5-monophosphate:NAD+ oxidoreductase
   6-Thioinosine 5-monophosphate + H2O + NAD+ <-> 6-Thioxanthine 5-monophosphate + H+ + NADH  (cytosol)
   Genes: WP_016139870.1

45. ATP:viomycin O-phosphotransferase
   ATP + Viomycin <-> ADP + H+ + O-Phosphoviomycin  (cytosol)
   Genes: F935_RS01475 or WP_016137277.1

Genes: WP_016138256.1, F935_RS05880, F935_RS04190, F935_RS04550, F935_RS00140, F935_RS02560, F935_RS15630, WP_016139358.1, F935_RS13170, F935_RS02020, WP_035366007.1, WP_016139787.1, F935_RS15745, F935_RS12945, WP_016139321.1, WP_016139786.1, F935_RS15740, F935_RS03465, WP_035366188.1, F935_RS09910, F935_RS08930, F935_RS07110, F935_RS03885, F935_RS09925, F935_RS15285, F935_RS02300, F935_RS06970, F935_RS07425, F935_RS02660, F935_RS01415, WP_016140062.1, F935_RS03230, WP_016137587.1, F935_RS10555, WP_016139179.1, F935_RS12075, pyrH, F935_RS16020, WP_016139838.1, WP_016138568.1, WP_016139870.1, F935_RS01475, WP_016137277.1